Organism: Homo sapiens
Category: Metabolic

Description
A triglyceride (TG, triacylglycerol, TAG, or triacylglyceride) is an ester derived from glycerol and three fatty acids. Triglycerides are the main constituents of body fat in humans and other animals, as well as vegetable fat. They are also present in the blood to enable the bidirectional transference of adipose fat and blood glucose from the liver, and are a major component of human skin oils. (Wikipedia) De novo biosynthesis of triglycerides is also known as the phosphatidic acid pathway, and it is mainly associated with the liver and adipose tissue. All membrane-localized enzymes are coloured dark green in the image. First, dihydroxyacetone phosphate (or glycerone phosphate) from glycolysis is used by the cytosolic enzyme glycerol-3-phosphate dehydrogenase [NAD(+)] to synthesize sn-glycerol 3-phosphate. Second, the mitochondrial outer membrane enzyme glycerol-3-phosphate acyltransferase esterifies an acyl-group to the sn-1 position of sn-glycerol 3-phosphate to form 1-acyl-sn-glycerol 3-phosphate (lysophosphatidic acid or LPA). The next three steps are localized to the endoplasmic reticulum membrane. The enzyme 1-acyl-sn-glycerol-3-phosphate acyltransferase converts LPA into phosphatidic acid (1,2-diacyl-sn-glycerol 3-phosphate) by esterifying an acyl-group to the sn-2 position of the glycerol backbone. Next, magnesium-dependent phosphatidate phosphatase catalyzes the conversion of phosphatidic acid into diacylglycerol. Last, the enzyme diacylglycerol O-acyltransferase synthesizes triacylglycerol from diacylglycerol and a fatty acyl-CoA.

Reactions and transport
1. NADH + Dihydroxyacetone phosphate + Hydrogen Ion => NAD + Glycerol 3-phosphate; catalysed by Glycerol-3-phosphate dehydrogenase [NAD(+)], cytoplasmic (GPD1)
2. Docosanoyl-CoA + Glycerol 3-phosphate => Coenzyme A + LPA(22:0/0:0); catalysed by Glycerol-3-phosphate acyltransferase 1, mitochondrial (GPAM)
3. Meadoyl-CoA + LPA(22:0/0:0) => Coenzyme A + PA(22:0/20:3(5Z,8Z,11Z)); catalysed by 1-acyl-sn-glycerol-3-phosphate acyltransferase alpha (AGPAT1)
4. Water + PA(22:0/20:3(5Z,8Z,11Z)) => DG(22:0/20:3(5Z,8Z,11Z)/0:0) + Phosphate; catalysed by Phosphatidate phosphatase LPIN1 (LPIN1)
5. DG(22:0/20:3(5Z,8Z,11Z)/0:0) + Docosadienoyl-CoA => Coenzyme A + TG(22:0/20:3(5Z,8Z,11Z)/22:2(13Z,16Z)); catalysed by Diacylglycerol O-acyltransferase 1 (DGAT1)

Linked pathways
Glycolysis via Dihydroxyacetone phosphate

Proteins
Glycerol-3-phosphate acyltransferase 1, mitochondrial (GPAM, Q9HCL2); Glycerol-3-phosphate dehydrogenase [NAD(+)], cytoplasmic (GPD1, P21695); 1-acyl-sn-glycerol-3-phosphate acyltransferase alpha (AGPAT1, Q99943); Diacylglycerol O-acyltransferase 1 (DGAT1, O75907); Phosphatidate phosphatase LPIN1 (LPIN1, Q14693)

Metabolites
Coenzyme A; DG(22:0/20:3(5Z,8Z,11Z)/0:0); Dihydroxyacetone phosphate; Docosadienoyl-CoA; Docosanoyl-CoA; Glycerol 3-phosphate; Hydrogen Ion; LPA(22:0/0:0); Meadoyl-CoA; NAD; NADH; PA(22:0/20:3(5Z,8Z,11Z)); Phosphate; TG(22:0/20:3(5Z,8Z,11Z)/22:2(13Z,16Z)); Water

References
PMID 18238778, PMID 21873652, PMID 16214399, PMID 8944226, PMID 24549054, PMID 7772607, PMID 14702039, PMID 17974005

Pathway: De Novo Triacylglycerol Biosynthesis TG(22:0/20:3(5Z,8Z,11Z)/22:2(13Z,16Z)) (SMP0019755, PW020630)